One subsystem of blankName (saracardoso/Metabolic_Models), a genome-scale metabolic model of Homo sapiens: 173 reactions and 4 genes.

reaction | equation | compartment | EC | gene rule | PMID
MAR03538 | cholesterol-ester-laur + H2O → cholesterol + H+ + lauric acid | lysosome | 3.1.1.13 | LIPA or CEL | -
MAR03539 | cholesterol-ester-tridec + H2O → cholesterol + H+ + tridecylic acid | lysosome | 3.1.1.13 | LIPA or CEL | -
MAR03540 | cholesterol-ester-myrist + H2O → cholesterol + H+ + myristic acid | lysosome | 3.1.1.13 | LIPA or CEL | -
MAR03541 | cholesterol-ester-9-tetrade + H2O → (9E)-tetradecenoic acid + cholesterol + H+ | lysosome | 3.1.1.13 | LIPA or CEL | -
MAR03542 | cholesterol-ester-7-tetrade + H2O → (7Z)-tetradecenoic acid + cholesterol + H+ | lysosome | 3.1.1.13 | LIPA or CEL | -
MAR03543 | cholesterol-ester-5-tetra + H2O → cholesterol + H+ + physeteric acid | lysosome | 3.1.1.13 | LIPA or CEL | -
MAR03544 | cholesterol-ester-penta + H2O → cholesterol + H+ + pentadecylic acid | lysosome | 3.1.1.13 | LIPA or CEL | -
MAR03545 | cholesterol-ester-palm + H2O → cholesterol + H+ + palmitate | lysosome | 3.1.1.13 | LIPA or CEL | 11230747, 8112342
MAR03546 | cholesterol-ester-7-hexa + H2O → 7-palmitoleic acid + cholesterol + H+ | lysosome | 3.1.1.13 | LIPA or CEL | -
MAR03547 | cholesterol-ester-palmn + H2O → cholesterol + H+ + palmitolate | lysosome | 3.1.1.13 | LIPA or CEL | -
MAR03548 | cholesterol-ester-hepta + H2O → cholesterol + H+ + margaric acid | lysosome | 3.1.1.13 | LIPA or CEL | -
MAR03549 | cholesterol-ester-10-hepta + H2O → (10Z)-heptadecenoic acid + cholesterol + H+ | lysosome | 3.1.1.13 | LIPA or CEL | -
MAR03550 | cholesterol-ester-9-heptade + H2O → 9-heptadecylenic acid + cholesterol + H+ | lysosome | 3.1.1.13 | LIPA or CEL | -
MAR03551 | cholesterol-ester-stea + H2O → cholesterol + H+ + stearate | lysosome | 3.1.1.13 | LIPA or CEL | 11230747, 8112342
MAR03552 | cholesterol-ester-ol + H2O → cholesterol + H+ + oleate | lysosome | 3.1.1.13 | LIPA or CEL | 11230747, 8112342
MAR03553 | cholesterol-ester-13-octade + H2O → (13Z)-octadecenoic acid + cholesterol + H+ | lysosome | 3.1.1.13 | LIPA or CEL | -
MAR03554 | cholesterol-ester-cis-vac + H2O → cholesterol + cis-vaccenic acid + H+ | lysosome | 3.1.1.13 | LIPA or CEL | -
MAR03555 | cholesterol-ester-9-octa + H2O → cholesterol + elaidate + H+ | lysosome | 3.1.1.13 | LIPA or CEL | -
MAR03556 | cholesterol-ester-7-octade + H2O → (7Z)-octadecenoic acid + cholesterol + H+ | lysosome | 3.1.1.13 | LIPA or CEL | -
MAR03557 | cholesterol-ester-6,9-octa + H2O → (6Z,9Z)-octadecadienoic acid + cholesterol + H+ | lysosome | 3.1.1.13 | LIPA or CEL | -
MAR03558 | cholesterol-ester-nanode + H2O → cholesterol + H+ + nonadecylic acid | lysosome | 3.1.1.13 | LIPA or CEL | -
MAR03559 | cholesterol-ester-eico + H2O → cholesterol + eicosanoate + H+ | lysosome | 3.1.1.13 | LIPA or CEL | -
MAR03560 | cholesterol-ester-13-eicose + H2O → (13Z)-eicosenoic acid + cholesterol + H+ | lysosome | 3.1.1.13 | LIPA or CEL | -
MAR03561 | cholesterol-ester-11-eico + H2O → cholesterol + cis-gondoic acid + H+ | lysosome | 3.1.1.13 | LIPA or CEL | -
MAR03562 | cholesterol-ester-9-eicose + H2O → 9-eicosenoic acid + cholesterol + H+ | lysosome | 3.1.1.13 | LIPA or CEL | -
MAR03563 | cholesterol-ester-8,11-eico + H2O → 8,11-eicosadienoic acid + cholesterol + H+ | lysosome | 3.1.1.13 | LIPA or CEL | -
MAR03564 | cholesterol-ester-5,8,11-eico + H2O → cholesterol + H+ + mead acid | lysosome | 3.1.1.13 | LIPA or CEL | -
MAR03565 | cholesterol-ester-heneico + H2O → cholesterol + H+ + henicosanoic acid | lysosome | 3.1.1.13 | LIPA or CEL | -
MAR03566 | cholesterol-ester-docosa + H2O → behenic acid + cholesterol + H+ | lysosome | 3.1.1.13 | LIPA or CEL | -
MAR03567 | cholesterol-ester-13-docose + H2O → cholesterol + cis-erucic acid + H+ | lysosome | 3.1.1.13 | LIPA or CEL | -
MAR03568 | cholesterol-ester-11-docose + H2O → cholesterol + cis-cetoleic acid + H+ | lysosome | 3.1.1.13 | LIPA or CEL | -
MAR03569 | cholesterol-ester-trico + H2O → cholesterol + H+ + tricosanoic acid | lysosome | 3.1.1.13 | LIPA or CEL | -
MAR03570 | cholesterol-ester-tetraco + H2O → cholesterol + H+ + lignocerate | lysosome | 3.1.1.13 | LIPA or CEL | -
MAR03571 | cholesterol-ester-15-tetra + H2O → cholesterol + H+ + nervonic acid | lysosome | 3.1.1.13 | LIPA or CEL | -
MAR03572 | cholesterol-ester-hexacosa + H2O → cerotic acid + cholesterol + H+ | lysosome | 3.1.1.13 | LIPA or CEL | -
MAR03573 | cholesterol-ester-hexecose + H2O → cholesterol + H+ + ximenic acid | lysosome | 3.1.1.13 | LIPA or CEL | -
MAR03574 | cholesterol-ester-linolen + H2O → cholesterol + H+ + linolenate | lysosome | 3.1.1.13 | LIPA or CEL | -
MAR03575 | cholesterol-ester-6,9,12,15-octa + H2O → cholesterol + H+ + stearidonic acid | lysosome | 3.1.1.13 | LIPA or CEL | -
MAR03576 | cholesterol-ester-8,11,14,17-eico + H2O → cholesterol + H+ + omega-3-arachidonic acid | lysosome | 3.1.1.13 | LIPA or CEL | -
MAR03577 | cholesterol-ester-5,8,11,14,17-eico + H2O → cholesterol + EPA + H+ | lysosome | 3.1.1.13 | LIPA or CEL | -
MAR03578 | cholesterol-ester-7,10,13,16,19-docosa + H2O → cholesterol + DPA + H+ | lysosome | 3.1.1.13 | LIPA or CEL | -
MAR03579 | cholesterol-ester-9,12,15,18,21-tetra + H2O → (9Z,12Z,15Z,18Z,21Z)-TPA + cholesterol + H+ | lysosome | 3.1.1.13 | LIPA or CEL | -
MAR03580 | cholesterol-ester-6,9,12,15,18,21-tetra + H2O → (6Z,9Z,12Z,15Z,18Z,21Z)-THA + cholesterol + H+ | lysosome | 3.1.1.13 | LIPA or CEL | -
MAR03581 | cholesterol-ester-4,7,10,13,16,19-doco + H2O → cholesterol + DHA + H+ | lysosome | 3.1.1.13 | LIPA or CEL | -
MAR03582 | cholesterol-ester-11,14,17-eico + H2O → (11Z,14Z,17Z)-eicosatrienoic acid + cholesterol + H+ | lysosome | 3.1.1.13 | LIPA or CEL | -
MAR03583 | cholesterol-ester-13,16,19-doco + H2O → 13,16,19-docosatrienoic acid + cholesterol + H+ | lysosome | 3.1.1.13 | LIPA or CEL | -
MAR03584 | cholesterol-ester-10,13,16,19-docosa + H2O → 10,13,16,19-docosatetraenoic acid + cholesterol + H+ | lysosome | 3.1.1.13 | LIPA or CEL | -
MAR03585 | cholesterol-ester-12,15,18,21-tetracosa + H2O → 12,15,18,21-tetracosatetraenoic acid + cholesterol + H+ | lysosome | 3.1.1.13 | LIPA or CEL | -
MAR03586 | cholesterol-ester-lin + H2O → cholesterol + H+ + linoleate | lysosome | 3.1.1.13 | LIPA or CEL | 11230747, 8112342
MAR03587 | cholesterol-ester-gamma-lin + H2O → cholesterol + gamma-linolenate + H+ | lysosome | 3.1.1.13 | LIPA or CEL | -
MAR03588 | cholesterol-ester-dihomo-gamma + H2O → cholesterol + dihomo-gamma-linolenate + H+ | lysosome | 3.1.1.13 | LIPA or CEL | -
MAR03589 | cholesterol-ester-arach + H2O → arachidonate + cholesterol + H+ | lysosome | 3.1.1.13 | LIPA or CEL | 11230747, 8112342
MAR03590 | cholesterol-ester-7,10,13,16-docosa + H2O → adrenic acid + cholesterol + H+ | lysosome | 3.1.1.13 | LIPA or CEL | -
MAR03591 | cholesterol-ester-9,12,15,18-tetraco + H2O → (9Z,12Z,15Z,18Z)-TTA + cholesterol + H+ | lysosome | 3.1.1.13 | LIPA or CEL | -
MAR03592 | cholesterol-ester-6,9,12,15,18-tetraco + H2O → (6Z,9Z,12Z,15Z,18Z)-TPA + cholesterol + H+ | lysosome | 3.1.1.13 | LIPA or CEL | -
MAR03593 | cholesterol-ester-4,7,10,13,16-docosa + H2O → (4Z,7Z,10Z,13Z,16Z)-DPA + cholesterol + H+ | lysosome | 3.1.1.13 | LIPA or CEL | -
MAR03594 | cholesterol-ester-11,14-eicosa + H2O → (11Z,14Z)-eicosadienoic acid + cholesterol + H+ | lysosome | 3.1.1.13 | LIPA or CEL | -
MAR03595 | cholesterol-ester-13,16-docosa + H2O → (13Z,16Z)-docosadienoic acid + cholesterol + H+ | lysosome | 3.1.1.13 | LIPA or CEL | -
MAR03596 | cholesterol-ester-10,13,16-docosa + H2O → 10,13,16-docosatriynoic acid + cholesterol + H+ | lysosome | 3.1.1.13 | LIPA or CEL | -
MAR03625 | cholesterol + lauroyl-CoA → cholesterol-ester-laur + CoA | endoplasmic reticulum | 2.3.1.26 | SOAT1 or SOAT2 | -
MAR03684 | cholesterol-ester-laur + H2O → cholesterol + H+ + lauric acid | endoplasmic reticulum | 3.1.1.13 | LIPA or CEL | - Closed in the default model.
MAR03626 | cholesterol + tridecanoyl-CoA → cholesterol-ester-tridec + CoA | endoplasmic reticulum | 2.3.1.26 | SOAT1 or SOAT2 | -
MAR03685 | cholesterol-ester-tridec + H2O → cholesterol + H+ + tridecylic acid | endoplasmic reticulum | 3.1.1.13 | LIPA or CEL | - Closed in the default model.
MAR03627 | cholesterol + myristoyl-CoA → cholesterol-ester-myrist + CoA | endoplasmic reticulum | 2.3.1.26 | SOAT1 or SOAT2 | -
MAR03686 | cholesterol-ester-myrist + H2O → cholesterol + H+ + myristic acid | endoplasmic reticulum | 3.1.1.13 | LIPA or CEL | - Closed in the default model.
MAR03628 | (9E)-tetradecenoyl-CoA + cholesterol → cholesterol-ester-9-tetrade + CoA | endoplasmic reticulum | 2.3.1.26 | SOAT1 or SOAT2 | -
MAR03687 | cholesterol-ester-9-tetrade + H2O → (9E)-tetradecenoic acid + cholesterol + H+ | endoplasmic reticulum | 3.1.1.13 | LIPA or CEL | - Closed in the default model.
MAR03629 | (7Z)-tetradecenoyl-CoA + cholesterol → cholesterol-ester-7-tetrade + CoA | endoplasmic reticulum | 2.3.1.26 | SOAT1 or SOAT2 | -
MAR03688 | cholesterol-ester-7-tetrade + H2O → (7Z)-tetradecenoic acid + cholesterol + H+ | endoplasmic reticulum | 3.1.1.13 | LIPA or CEL | - Closed in the default model.
MAR03630 | 5-tetradecenoyl-CoA + cholesterol → cholesterol-ester-5-tetra + CoA | endoplasmic reticulum | 2.3.1.26 | SOAT1 or SOAT2 | -
MAR03689 | cholesterol-ester-5-tetra + H2O → cholesterol + H+ + physeteric acid | endoplasmic reticulum | 3.1.1.13 | LIPA or CEL | - Closed in the default model.
MAR03631 | cholesterol + pentadecanoyl-CoA → cholesterol-ester-penta + CoA | endoplasmic reticulum | 2.3.1.26 | SOAT1 or SOAT2 | -
MAR03690 | cholesterol-ester-penta + H2O → cholesterol + H+ + pentadecylic acid | endoplasmic reticulum | 3.1.1.13 | LIPA or CEL | - Closed in the default model.
MAR03632 | cholesterol + palmitoyl-CoA → cholesterol-ester-palm + CoA | endoplasmic reticulum | 2.3.1.26 | SOAT1 or SOAT2 | 2760547, 7822296, 9242919
MAR03691 | cholesterol-ester-palm + H2O → cholesterol + H+ + palmitate | endoplasmic reticulum | 3.1.1.13 | LIPA or CEL | 11230747, 8112342 Closed in the default model.
MAR03633 | 7-hexadecenoyl-CoA + cholesterol → cholesterol-ester-7-hexa + CoA | endoplasmic reticulum | 2.3.1.26 | SOAT1 or SOAT2 | -
MAR03692 | cholesterol-ester-7-hexa + H2O → 7-palmitoleic acid + cholesterol + H+ | endoplasmic reticulum | 3.1.1.13 | LIPA or CEL | - Closed in the default model.
MAR03634 | cholesterol + palmitoleoyl-CoA → cholesterol-ester-palmn + CoA | endoplasmic reticulum | 2.3.1.26 | SOAT1 or SOAT2 | 2760547, 7822296, 9242919
MAR03693 | cholesterol-ester-palmn + H2O → cholesterol + H+ + palmitolate | endoplasmic reticulum | 3.1.1.13 | LIPA or CEL | 11230747, 8112342 Closed in the default model.
MAR03635 | cholesterol + heptadecanoyl-CoA → cholesterol-ester-hepta + CoA | endoplasmic reticulum | 2.3.1.26 | SOAT1 or SOAT2 | -
MAR03694 | cholesterol-ester-hepta + H2O → cholesterol + H+ + margaric acid | endoplasmic reticulum | 3.1.1.13 | LIPA or CEL | - Closed in the default model.
MAR03636 | (10Z)-heptadecenoyl-CoA + cholesterol → cholesterol-ester-10-hepta + CoA | endoplasmic reticulum | 2.3.1.26 | SOAT1 or SOAT2 | -
MAR03695 | cholesterol-ester-10-hepta + H2O → (10Z)-heptadecenoic acid + cholesterol + H+ | endoplasmic reticulum | 3.1.1.13 | LIPA or CEL | - Closed in the default model.
MAR03637 | 9-heptadecenoyl-CoA + cholesterol → cholesterol-ester-9-heptade + CoA | endoplasmic reticulum | 2.3.1.26 | SOAT1 or SOAT2 | -
MAR03696 | cholesterol-ester-9-heptade + H2O → 9-heptadecylenic acid + cholesterol + H+ | endoplasmic reticulum | 3.1.1.13 | LIPA or CEL | - Closed in the default model.
MAR03638 | cholesterol + stearoyl-CoA → cholesterol-ester-stea + CoA | endoplasmic reticulum | 2.3.1.26 | SOAT1 or SOAT2 | 2760547, 7822296, 9242919
MAR03697 | cholesterol-ester-stea + H2O → cholesterol + H+ + stearate | endoplasmic reticulum | 3.1.1.13 | LIPA or CEL | 11230747, 8112342 Closed in the default model.
MAR03639 | (13Z)-octadecenoyl-CoA + cholesterol → cholesterol-ester-13-octade + CoA | endoplasmic reticulum | 2.3.1.26 | SOAT1 or SOAT2 | -
MAR03698 | cholesterol-ester-13-octade + H2O → (13Z)-octadecenoic acid + cholesterol + H+ | endoplasmic reticulum | 3.1.1.13 | LIPA or CEL | - Closed in the default model.
MAR03640 | cholesterol + cis-vaccenoyl-CoA → cholesterol-ester-cis-vac + CoA | endoplasmic reticulum | 2.3.1.26 | SOAT1 or SOAT2 | -
MAR03699 | cholesterol-ester-cis-vac + H2O → cholesterol + cis-vaccenic acid + H+ | endoplasmic reticulum | 3.1.1.13 | LIPA or CEL | - Closed in the default model.
MAR03641 | cholesterol + oleoyl-CoA → cholesterol-ester-ol + CoA | endoplasmic reticulum | 2.3.1.26 | SOAT1 or SOAT2 | 2760547, 7822296, 9242919
MAR03700 | cholesterol-ester-ol + H2O → cholesterol + H+ + oleate | endoplasmic reticulum | 3.1.1.13 | LIPA or CEL | 11230747, 8112342 Closed in the default model.
MAR03642 | (9E)-octadecenoyl-CoA + cholesterol → cholesterol-ester-9-octa + CoA | endoplasmic reticulum | 2.3.1.26 | SOAT1 or SOAT2 | -
MAR03701 | cholesterol-ester-9-octa + H2O → cholesterol + elaidate + H+ | endoplasmic reticulum | 3.1.1.13 | LIPA or CEL | - Closed in the default model.
MAR03643 | (7Z)-octadecenoyl-CoA + cholesterol → cholesterol-ester-7-octade + CoA | endoplasmic reticulum | 2.3.1.26 | SOAT1 or SOAT2 | -
MAR03644 | (6Z,9Z)-octadecadienoyl-CoA + cholesterol → cholesterol-ester-6,9-octa + CoA | endoplasmic reticulum | 2.3.1.26 | SOAT1 or SOAT2 | -
MAR03703 | cholesterol-ester-6,9-octa + H2O → (6Z,9Z)-octadecadienoic acid + cholesterol + H+ | endoplasmic reticulum | 3.1.1.13 | LIPA or CEL | - Closed in the default model.
MAR03645 | cholesterol + nonadecanoyl-CoA → cholesterol-ester-nanode + CoA | endoplasmic reticulum | 2.3.1.26 | SOAT1 or SOAT2 | -
MAR03704 | cholesterol-ester-nanode + H2O → cholesterol + H+ + nonadecylic acid | endoplasmic reticulum | 3.1.1.13 | LIPA or CEL | - Closed in the default model.
MAR03646 | cholesterol + eicosanoyl-CoA → cholesterol-ester-eico + CoA | endoplasmic reticulum | 2.3.1.26 | SOAT1 or SOAT2 | -
MAR03705 | cholesterol-ester-eico + H2O → cholesterol + eicosanoate + H+ | endoplasmic reticulum | 3.1.1.13 | LIPA or CEL | - Closed in the default model.
MAR03647 | (13Z)-eicosenoyl-CoA + cholesterol → cholesterol-ester-13-eicose + CoA | endoplasmic reticulum | 2.3.1.26 | SOAT1 or SOAT2 | -
MAR03706 | cholesterol-ester-13-eicose + H2O → (13Z)-eicosenoic acid + cholesterol + H+ | endoplasmic reticulum | 3.1.1.13 | LIPA or CEL | - Closed in the default model.
MAR03648 | (11Z)-eicosenoyl-CoA + cholesterol → cholesterol-ester-11-eico + CoA | endoplasmic reticulum | 2.3.1.26 | SOAT1 or SOAT2 | -
MAR03707 | cholesterol-ester-11-eico + H2O → cholesterol + cis-gondoic acid + H+ | endoplasmic reticulum | 3.1.1.13 | LIPA or CEL | - Closed in the default model.
MAR03649 | 9-eicosenoyl-CoA + cholesterol → cholesterol-ester-9-eicose + CoA | endoplasmic reticulum | 2.3.1.26 | SOAT1 or SOAT2 | -
MAR03708 | cholesterol-ester-9-eicose + H2O → 9-eicosenoic acid + cholesterol + H+ | endoplasmic reticulum | 3.1.1.13 | LIPA or CEL | - Closed in the default model.
MAR03650 | (8Z,11Z)-eicosadienoyl-CoA + cholesterol → cholesterol-ester-8,11-eico + CoA | endoplasmic reticulum | 2.3.1.26 | SOAT1 or SOAT2 | -
MAR03709 | cholesterol-ester-8,11-eico + H2O → 8,11-eicosadienoic acid + cholesterol + H+ | endoplasmic reticulum | 3.1.1.13 | LIPA or CEL | - Closed in the default model.
MAR03651 | (5Z,8Z,11Z)-eicosatrienoyl-CoA + cholesterol → cholesterol-ester-5,8,11-eico + CoA | endoplasmic reticulum | 2.3.1.26 | SOAT1 or SOAT2 | -
MAR03710 | cholesterol-ester-5,8,11-eico + H2O → cholesterol + H+ + mead acid | endoplasmic reticulum | 3.1.1.13 | LIPA or CEL | - Closed in the default model.
MAR03652 | cholesterol + heneicosanoyl-CoA → cholesterol-ester-heneico + CoA | endoplasmic reticulum | 2.3.1.26 | SOAT1 or SOAT2 | -
MAR03711 | cholesterol-ester-heneico + H2O → cholesterol + H+ + henicosanoic acid | endoplasmic reticulum | 3.1.1.13 | LIPA or CEL | - Closed in the default model.
MAR03653 | cholesterol + docosanoyl-CoA → cholesterol-ester-docosa + CoA | endoplasmic reticulum | 2.3.1.26 | SOAT1 or SOAT2 | -
MAR03712 | cholesterol-ester-docosa + H2O → behenic acid + cholesterol + H+ | endoplasmic reticulum | 3.1.1.13 | LIPA or CEL | - Closed in the default model.
MAR03654 | (13Z)-docosenoyl-CoA + cholesterol → cholesterol-ester-13-docose + CoA | endoplasmic reticulum | 2.3.1.26 | SOAT1 or SOAT2 | -
MAR03713 | cholesterol-ester-13-docose + H2O → cholesterol + cis-erucic acid + H+ | endoplasmic reticulum | 3.1.1.13 | LIPA or CEL | - Closed in the default model.
MAR03655 | (11Z)-docosenoyl-CoA + cholesterol → cholesterol-ester-11-docose + CoA | endoplasmic reticulum | 2.3.1.26 | SOAT1 or SOAT2 | -
MAR03714 | cholesterol-ester-11-docose + H2O → cholesterol + cis-cetoleic acid + H+ | endoplasmic reticulum | 3.1.1.13 | LIPA or CEL | - Closed in the default model.
MAR03656 | cholesterol + tricosanoyl-CoA → cholesterol-ester-trico + CoA | endoplasmic reticulum | 2.3.1.26 | SOAT1 or SOAT2 | -
MAR03715 | cholesterol-ester-trico + H2O → cholesterol + H+ + tricosanoic acid | endoplasmic reticulum | 3.1.1.13 | LIPA or CEL | - Closed in the default model.
MAR03657 | cholesterol + tetracosanoyl-CoA → cholesterol-ester-tetraco + CoA | endoplasmic reticulum | 2.3.1.26 | SOAT1 or SOAT2 | -
MAR03716 | cholesterol-ester-tetraco + H2O → cholesterol + H+ + lignocerate | endoplasmic reticulum | 3.1.1.13 | LIPA or CEL | - Closed in the default model.
MAR03658 | (15Z)-tetracosenoyl-CoA + cholesterol → cholesterol-ester-15-tetra + CoA | endoplasmic reticulum | 2.3.1.26 | SOAT1 or SOAT2 | -
MAR03717 | cholesterol-ester-15-tetra + H2O → cholesterol + H+ + nervonic acid | endoplasmic reticulum | 3.1.1.13 | LIPA or CEL | - Closed in the default model.
MAR03659 | cholesterol + hexacosanoyl-CoA → cholesterol-ester-hexacosa + CoA | endoplasmic reticulum | 2.3.1.26 | SOAT1 or SOAT2 | -
MAR03718 | cholesterol-ester-hexacosa + H2O → cerotic acid + cholesterol + H+ | endoplasmic reticulum | 3.1.1.13 | LIPA or CEL | - Closed in the default model.
MAR03660 | cholesterol + hexacosenoyl-CoA → cholesterol-ester-hexecose + CoA | endoplasmic reticulum | 2.3.1.26 | SOAT1 or SOAT2 | -
MAR03719 | cholesterol-ester-hexecose + H2O → cholesterol + H+ + ximenic acid | endoplasmic reticulum | 3.1.1.13 | LIPA or CEL | - Closed in the default model.
MAR03661 | cholesterol + linolenoyl-CoA → cholesterol-ester-linolen + CoA | endoplasmic reticulum | 2.3.1.26 | SOAT1 or SOAT2 | 2760547, 7822296, 9242919
MAR03720 | cholesterol-ester-linolen + H2O → cholesterol + H+ + linolenate | endoplasmic reticulum | 3.1.1.13 | LIPA or CEL | 11230747, 8112342 Closed in the default model.
MAR03662 | (6Z,9Z,12Z,15Z)-octadecatetraenoyl-CoA + cholesterol → cholesterol-ester-6,9,12,15-octa + CoA | endoplasmic reticulum | 2.3.1.26 | SOAT1 or SOAT2 | -
MAR03721 | cholesterol-ester-6,9,12,15-octa + H2O → cholesterol + H+ + stearidonic acid | endoplasmic reticulum | 3.1.1.13 | LIPA or CEL | - Closed in the default model.
MAR03663 | (8Z,11Z,14Z,17Z)-eicosatetraenoyl-CoA + cholesterol → cholesterol-ester-8,11,14,17-eico + CoA | endoplasmic reticulum | 2.3.1.26 | SOAT1 or SOAT2 | -
MAR03722 | cholesterol-ester-8,11,14,17-eico + H2O → cholesterol + H+ + omega-3-arachidonic acid | endoplasmic reticulum | 3.1.1.13 | LIPA or CEL | - Closed in the default model.
MAR03664 | (5Z,8Z,11Z,14Z,17Z)-eicosapentaenoyl-CoA + cholesterol → cholesterol-ester-5,8,11,14,17-eico + CoA | endoplasmic reticulum | 2.3.1.26 | SOAT1 or SOAT2 | -
MAR03723 | cholesterol-ester-5,8,11,14,17-eico + H2O → cholesterol + EPA + H+ | endoplasmic reticulum | 3.1.1.13 | LIPA or CEL | - Closed in the default model.
MAR03665 | (7Z,10Z,13Z,16Z,19Z)-docosapentaenoyl-CoA + cholesterol → cholesterol-ester-7,10,13,16,19-docosa + CoA | endoplasmic reticulum | 2.3.1.26 | SOAT1 or SOAT2 | -
MAR03724 | cholesterol-ester-7,10,13,16,19-docosa + H2O → cholesterol + DPA + H+ | endoplasmic reticulum | 3.1.1.13 | LIPA or CEL | - Closed in the default model.
MAR03666 | (9Z,12Z,15Z,18Z,21Z)-tetracosapentaenoyl-CoA + cholesterol → cholesterol-ester-9,12,15,18,21-tetra + CoA | endoplasmic reticulum | 2.3.1.26 | SOAT1 or SOAT2 | -
MAR03725 | cholesterol-ester-9,12,15,18,21-tetra + H2O → (9Z,12Z,15Z,18Z,21Z)-TPA + cholesterol + H+ | endoplasmic reticulum | 3.1.1.13 | LIPA or CEL | - Closed in the default model.
MAR03667 | (6Z,9Z,12Z,15Z,18Z,21Z)-tetracosahexaenoyl-CoA + cholesterol → cholesterol-ester-6,9,12,15,18,21-tetra + CoA | endoplasmic reticulum | 2.3.1.26 | SOAT1 or SOAT2 | -
MAR03726 | cholesterol-ester-6,9,12,15,18,21-tetra + H2O → (6Z,9Z,12Z,15Z,18Z,21Z)-THA + cholesterol + H+ | endoplasmic reticulum | 3.1.1.13 | LIPA or CEL | - Closed in the default model.
MAR03668 | (4Z,7Z,10Z,13Z,16Z,19Z)-docosahexaenoyl-CoA + cholesterol → cholesterol-ester-4,7,10,13,16,19-doco + CoA | endoplasmic reticulum | 2.3.1.26 | SOAT1 or SOAT2 | -
MAR03727 | cholesterol-ester-4,7,10,13,16,19-doco + H2O → cholesterol + DHA + H+ | endoplasmic reticulum | 3.1.1.13 | LIPA or CEL | - Closed in the default model.
MAR03669 | (11Z,14Z,17Z)-eicosatrienoyl-CoA + cholesterol → cholesterol-ester-11,14,17-eico + CoA | endoplasmic reticulum | 2.3.1.26 | SOAT1 or SOAT2 | -
MAR03728 | cholesterol-ester-11,14,17-eico + H2O → (11Z,14Z,17Z)-eicosatrienoic acid + cholesterol + H+ | endoplasmic reticulum | 3.1.1.13 | LIPA or CEL | - Closed in the default model.
MAR03670 | 13,16,19-docosatrienoyl-CoA + cholesterol → cholesterol-ester-13,16,19-doco + CoA | endoplasmic reticulum | 2.3.1.26 | SOAT1 or SOAT2 | -
MAR03729 | cholesterol-ester-13,16,19-doco + H2O → 13,16,19-docosatrienoic acid + cholesterol + H+ | endoplasmic reticulum | 3.1.1.13 | LIPA or CEL | - Closed in the default model.
MAR03671 | 10,13,16,19-docosatetraenoyl-CoA + cholesterol → cholesterol-ester-10,13,16,19-docosa + CoA | endoplasmic reticulum | 2.3.1.26 | SOAT1 or SOAT2 | -
MAR03672 | 12,15,18,21-tetracosatetraenoyl-CoA + cholesterol → cholesterol-ester-12,15,18,21-tetracosa + CoA | endoplasmic reticulum | 2.3.1.26 | SOAT1 or SOAT2 | -
MAR03673 | cholesterol + linoleoyl-CoA → cholesterol-ester-lin + CoA | endoplasmic reticulum | 2.3.1.26 | SOAT1 or SOAT2 | 2760547, 7822296, 9242919
MAR03732 | cholesterol-ester-lin + H2O → cholesterol + H+ + linoleate | endoplasmic reticulum | 3.1.1.13 | LIPA or CEL | 11230747, 8112342 Closed in the default model.
MAR03674 | cholesterol + gamma-linolenoyl-CoA → cholesterol-ester-gamma-lin + CoA | endoplasmic reticulum | 2.3.1.26 | SOAT1 or SOAT2 | 2760547, 7822296, 9242919
MAR03733 | cholesterol-ester-gamma-lin + H2O → cholesterol + gamma-linolenate + H+ | endoplasmic reticulum | 3.1.1.13 | LIPA or CEL | 11230747, 8112342 Closed in the default model.
MAR03675 | cholesterol + dihomo-gamma-linolenoyl-CoA → cholesterol-ester-dihomo-gamma + CoA | endoplasmic reticulum | 2.3.1.26 | SOAT1 or SOAT2 | -
MAR03734 | cholesterol-ester-dihomo-gamma + H2O → cholesterol + dihomo-gamma-linolenate + H+ | endoplasmic reticulum | 3.1.1.13 | LIPA or CEL | - Closed in the default model.
MAR03676 | arachidonyl-CoA + cholesterol → cholesterol-ester-arach + CoA | endoplasmic reticulum | 2.3.1.26 | SOAT1 or SOAT2 | 2760547, 7822296, 9242919
MAR03735 | cholesterol-ester-arach + H2O → arachidonate + cholesterol + H+ | endoplasmic reticulum | 3.1.1.13 | LIPA or CEL | 11230747, 8112342 Closed in the default model.
MAR03677 | (7Z,10Z,13Z,16Z)-docosatetraenoyl-CoA + cholesterol → cholesterol-ester-7,10,13,16-docosa + CoA | endoplasmic reticulum | 2.3.1.26 | SOAT1 or SOAT2 | -
MAR03736 | cholesterol-ester-7,10,13,16-docosa + H2O → adrenic acid + cholesterol + H+ | endoplasmic reticulum | 3.1.1.13 | LIPA or CEL | - Closed in the default model.
MAR03678 | (9Z,12Z,15Z,18Z)-tetracosatetraenoyl-CoA + cholesterol → cholesterol-ester-9,12,15,18-tetraco + CoA | endoplasmic reticulum | 2.3.1.26 | SOAT1 or SOAT2 | -
MAR03737 | cholesterol-ester-9,12,15,18-tetraco + H2O → (9Z,12Z,15Z,18Z)-TTA + cholesterol + H+ | endoplasmic reticulum | 3.1.1.13 | LIPA or CEL | - Closed in the default model.
MAR03679 | (6Z,9Z,12Z,15Z,18Z)-tetracosapentaenoyl-CoA + cholesterol → cholesterol-ester-6,9,12,15,18-tetraco + CoA | endoplasmic reticulum | 2.3.1.26 | SOAT1 or SOAT2 | -
MAR03738 | cholesterol-ester-6,9,12,15,18-tetraco + H2O → (6Z,9Z,12Z,15Z,18Z)-TPA + cholesterol + H+ | endoplasmic reticulum | 3.1.1.13 | LIPA or CEL | - Closed in the default model.
MAR03680 | (4Z,7Z,10Z,13Z,16Z)-docosapentaenoyl-CoA + cholesterol → cholesterol-ester-4,7,10,13,16-docosa + CoA | endoplasmic reticulum | 2.3.1.26 | SOAT1 or SOAT2 | -
MAR03739 | cholesterol-ester-4,7,10,13,16-docosa + H2O → (4Z,7Z,10Z,13Z,16Z)-DPA + cholesterol + H+ | endoplasmic reticulum | 3.1.1.13 | LIPA or CEL | - Closed in the default model.
MAR03681 | (11Z,14Z)-eicosadienoyl-CoA + cholesterol → cholesterol-ester-11,14-eicosa + CoA | endoplasmic reticulum | 2.3.1.26 | SOAT1 or SOAT2 | -
MAR03740 | cholesterol-ester-11,14-eicosa + H2O → (11Z,14Z)-eicosadienoic acid + cholesterol + H+ | endoplasmic reticulum | 3.1.1.13 | LIPA or CEL | - Closed in the default model.
MAR03682 | (13Z,16Z)-docosadienoyl-CoA + cholesterol → cholesterol-ester-13,16-docosa + CoA | endoplasmic reticulum | 2.3.1.26 | SOAT1 or SOAT2 | -
MAR03741 | cholesterol-ester-13,16-docosa + H2O → (13Z,16Z)-docosadienoic acid + cholesterol + H+ | endoplasmic reticulum | 3.1.1.13 | LIPA or CEL | - Closed in the default model.
MAR03683 | 10,13,16-docosatrienoyl-CoA + cholesterol → cholesterol-ester-10,13,16-docosa + CoA | endoplasmic reticulum | 2.3.1.26 | SOAT1 or SOAT2 | -

Subsystem: Formation and hydrolysis of cholesterol esters